AGORA2 Salmonella enterica subsp enterica serovar Newport str CVM 19449: Fatty acid biosynthesis
Organism: Salmonella enterica subsp enterica serovar Newport str CVM 19449
3 reactions and 2 genes.

1. 3-Hydroxy-OPC4-CoA :NAD+ Oxidoreductase (HOPC4OR)
   3-Hydroxy-OPC4-CoA + NAD+ ⇌ 3-Oxo-OPC4-CoA + H+ + NADH  (cytosol)
   Genes: SEEN449_RS24235 or SEEN449_RS25055

2. 3-Hydroxy-OPC6-CoA:NAD+ Oxidoreductase (HOPC6OR)
   3-Hydroxy-OPC6-CoA + NAD+ ⇌ 3-Oxo-OPC6-CoA + H+ + NADH  (cytosol)
   Genes: SEEN449_RS25055 or SEEN449_RS24235

3. 3-Hydroxy-OPC8-CoA:NAD+ Oxidoreductase (HOPC8OR)
   3-Hydroxy-OPC8-CoA + NAD+ ⇌ 3-Oxo-OPC8-CoA + H+ + NADH  (cytosol)
   Genes: SEEN449_RS25055 or SEEN449_RS24235